PWY1ZNC-1 in an organism or community that the file does not name
Subsystem of output_orthofinder_from_HS (PaulineGHG/aucomana), a genome-scale metabolic model of an organism or community that the file does not name. It holds 3 reactions and 4 genes.

1. sulfate adenylyltransferase
   H+ + ATP + sulfate <=> adenosine 5'-phosphosulfate + diphosphate  (cytosol)
   Genes: (ECIAI1_2854) or (ECIAI1_2853)

2. adenylylsulfate kinase
   adenosine 5'-phosphosulfate + ATP => H+ + 3'-phosphoadenylyl-sulfate + ADP  (cytosol)
   Genes: ECIAI1_2852

3. phosphoadenosine phosphosulfate reductase
   3'-phosphoadenylyl-sulfate + a reduced thioredoxin => adenosine 3',5'-bisphosphate + an oxidized thioredoxin + sulfite + 2 H+  (cytosol)
   Genes: ECIAI1_2866